One subsystem of Ecoli2011-iJO1366 (ankueken/network_reduction_by_balanced_complexes), a genome-scale metabolic model of Escherichia coli str. K-12 substr. MG1655: 29 reactions and 32 genes.

- D-Glycerate 2-phosphate -> H2O + Phosphoenolpyruvate in the cytoplasm. enolase (EC 4.2.1.11), encoded by eno.
- ADP + H+ + Phosphoenolpyruvate -> ATP + Pyruvate in the cytoplasm. pyruvate kinase (EC 2.7.1.40), encoded by pykA or pykF.
- CoA + NAD+ + Pyruvate -> Acetyl-CoA + CO2 + NADH in the cytoplasm. pyruvate dehydrogenase (EC 1.2.1, 1.2.1.51, 1.2.4.1), encoded by aceE and aceF and lpd.
- ATP + H2O + Pyruvate -> AMP + 2 H+ + Phosphoenolpyruvate + Phosphate in the cytoplasm. phosphoenolpyruvate synthase (EC 2.7.9.2), encoded by ppsA.
- H2O + Phosphoenolpyruvate -> D-Glycerate 2-phosphate in the cytoplasm. enolase (EC 4.2.1.11), encoded by eno.
- D-Glycerate 2-phosphate -> 3-Phospho-D-glycerate in the cytoplasm. phosphoglycerate mutase (EC 5.4.2.1), encoded by gpmM or ytjC or gpmA.
- 3-Phospho-D-glycerate + ATP -> 3-Phospho-D-glyceroyl phosphate + ADP in the cytoplasm. phosphoglycerate kinase (EC 2.7.2.3), encoded by pgk.
- 3-Phospho-D-glyceroyl phosphate + H+ + NADH -> Glyceraldehyde 3-phosphate + NAD+ + Phosphate in the cytoplasm. glyceraldehyde-3-phosphate dehydrogenase (EC 1.2.1.12), encoded by gapA.
- Glyceraldehyde 3-phosphate + NAD+ + Phosphate -> 3-Phospho-D-glyceroyl phosphate + H+ + NADH in the cytoplasm. glyceraldehyde-3-phosphate dehydrogenase (EC 1.2.1.12), encoded by gapA.
- 3-Phospho-D-glyceroyl phosphate + ADP -> 3-Phospho-D-glycerate + ATP in the cytoplasm. phosphoglycerate kinase (EC 2.7.2.3), encoded by pgk.
- 3-Phospho-D-glycerate -> D-Glycerate 2-phosphate in the cytoplasm. phosphoglycerate mutase (EC 5.4.2.1), encoded by gpmM or ytjC or gpmA.
- Dihydroxyacetone + Glyceraldehyde 3-phosphate -> D-Fructose 6-phosphate in the cytoplasm. fructose 6-phosphate aldolase (EC 4.1.2), encoded by fsaA or fsaB.
- D-Fructose 6-phosphate -> Dihydroxyacetone + Glyceraldehyde 3-phosphate in the cytoplasm. fructose 6-phosphate aldolase (EC 4.1.2), encoded by fsaA or fsaB.
- Dihydroxyacetone phosphate + Glyceraldehyde 3-phosphate -> D-Fructose 1,6-bisphosphate in the cytoplasm. fructose-bisphosphate aldolase (EC 4.1.2.13), encoded by fbaB or ydjI or fbaA.
- D-Fructose 1,6-bisphosphate -> Dihydroxyacetone phosphate + Glyceraldehyde 3-phosphate in the cytoplasm. fructose-bisphosphate aldolase (EC 4.1.2.13), encoded by fbaB or ydjI or fbaA.
- Dihydroxyacetone phosphate -> Glyceraldehyde 3-phosphate in the cytoplasm. triose-phosphate isomerase (EC 5.3.1.1), encoded by tpiA.
- Glyceraldehyde 3-phosphate -> Dihydroxyacetone phosphate in the cytoplasm. triose-phosphate isomerase (EC 5.3.1.1), encoded by tpiA.
- D-Fructose 1,6-bisphosphate + H2O -> D-Fructose 6-phosphate + Phosphate in the cytoplasm. fructose-bisphosphatase (EC 3.1.3.11), encoded by glpX or fbp or yggF.
- ATP + D-Fructose 6-phosphate -> ADP + D-Fructose 1,6-bisphosphate + H+ in the cytoplasm. phosphofructokinase (EC 2.7.1.11), encoded by pfkA or pfkB.
- D-Fructose 6-phosphate -> D-Glucose 6-phosphate in the cytoplasm. glucose-6-phosphate isomerase (EC 5.3.1.9), encoded by pgi.
- D-Glucose 6-phosphate + H2O -> D-Glucose + Phosphate in the cytoplasm. glucose-6-phosphate phosphatase (EC 3.1.3.9), encoded by ybiV.
- ATP + D-Glucose -> ADP + D-Glucose 6-phosphate + H+ in the cytoplasm. hexokinase (D-glucose:ATP) (EC 2.7.1.1), encoded by glk.
- D-Glucose 6-phosphate -> D-Fructose 6-phosphate in the cytoplasm. glucose-6-phosphate isomerase (EC 5.3.1.9), encoded by pgi.
- Glycogen -> branching glycogen in the cytoplasm. 1,4-alpha-glucan branching enzyme (glycogen -> bglycogen) (EC 2.4.1.18), encoded by glgB.
- branching glycogen + Phosphate -> D-Glucose 1-phosphate in the cytoplasm. glycogen phosphorylase (EC 2.4.1.1), encoded by malP or glgP.
- ATP + D-Glucose 1-phosphate + H+ -> ADPglucose + Diphosphate in the cytoplasm. glucose-1-phosphate adenylyltransferase (EC 2.7.7.27), encoded by glgC.
- ADPglucose -> ADP + Glycogen + H+ in the cytoplasm. glycogen synthase (ADPGlc) (EC 2.4.1.21), encoded by glgA.
- Glycogen + Phosphate -> D-Glucose 1-phosphate in the cytoplasm. glycogen phosphorylase (EC 2.4.1.1), encoded by glgP or malP.
- branching glycogen -> Glycogen in the cytoplasm. glycogen debranching enzyme (bglycogen -> glycogen) (EC 2.4.1.18), encoded by glgX.

Subsystem: Glycolysis/Gluconeogenesis